bin_7_acI-B2 (joshamilton/Hamilton_acI_2017): Phenylalanine, tyrosine and tryptophan biosynthesis
Organism: an organism or community that the file does not name
9 reactions and 10 genes.
The model file names no subsystems; reactions are grouped by the subsystem or pathway that their identifiers have in BiGG, VMH, KEGG or MetaCyc, so a group may be only a fragment of its pathway.

1. L-arogenate:NAD+ oxidoreductase (rxn00525_c), EC 1.3.1.43, 1.3.1.79
   Pretyrosine -> L-Tyrosine  (cytosol)
   Genes: bin_7_acI-B2_CDS_3707

2. Chorismate pyruvate-lyase (amino-accepting) (rxn00726_c), EC 4.1.3.27
   Chorismate -> Pyruvate + Anthranilate  (cytosol)
   Genes: (bin_7_acI-B2_CDS_3565 or bin_7_acI-B2_CDS_2682) and bin_7_acI-B2_CDS_3630

3. N-(5-Phospho-D-ribosyl)anthranilate:pyrophosphate (rxn00791_c), EC 2.4.2.18
   Anthranilate + PRPP -> N-5-phosphoribosyl-anthranilate  (cytosol)
   Genes: bin_7_acI-B2_CDS_1252

4. L-arogenate:NAD+ oxidoreductase (rxn00526_c), EC 1.3.1.78, 1.3.1.79
   Pretyrosine -> L-Tyrosine  (cytosol)
   Genes: bin_7_acI-B2_CDS_3707

5. Phosphoenolpyruvate:3-phosphoshikimate (rxn02476_c), EC 2.5.1.19
   Phosphoenolpyruvate + 3-phosphoshikimate <-> 5-O--1-Carboxyvinyl-3-phosphoshikimate  (cytosol)
   Genes: bin_7_acI-B2_CDS_3222

6. Chorismate pyruvate-lyase (amino-accepting) (rxn00727_c), EC 4.1.3.27
   Chorismate -> Pyruvate + Anthranilate  (cytosol)
   Genes: (bin_7_acI-B2_CDS_3565 or bin_7_acI-B2_CDS_2682) and bin_7_acI-B2_CDS_3630

7. Chorismate pyruvatemutase (rxn01256_c), EC 5.4.99.5
   Chorismate -> Prephenate  (cytosol)
   Genes: bin_7_acI-B2_CDS_3706

8. Prephenate hydro-lyase (decarboxylating) (rxn01000_c), EC 4.2.1.51, 4.2.1.91
   Prephenate -> Phenylpyruvate  (cytosol)
   Genes: bin_7_acI-B2_CDS_2685 or bin_7_acI-B2_CDS_3569

9. Shikimate:NADP+ 5-oxidoreductase (rxn01740_c), EC 1.1.1.25, 1.1.1.282
   Shikimate <-> 3-Dehydroshikimate  (cytosol)
   Genes: bin_7_acI-B2_CDS_2614